A KEGG organism pathway
Organism: Pseudomonas aeruginosa LES431 (Prokaryotes > Bacteria > other Gammaproteobacteria > Pseudomonas)
Projected from a reference pathway through KEGG orthologs, so not all of it need apply to this organism.

## Reaction sequence 1
1. 5-Phospho-alpha-D-ribose 1-diphosphate <=> 1-(5-Phospho-D-ribosyl)-ATP. 1-(5-Phospho-D-ribosyl)-ATP + Diphosphate <=> ATP + 5-Phospho-alpha-D-ribose 1-diphosphate (R01071, EC 2.4.2.17). Catalysed by ATP phosphoribosyltransferase: hisG (T223_24660); ATP phosphoribosyltransferase regulatory subunit: hisZ (T223_27265).
2. 1-(5-Phospho-D-ribosyl)-ATP => Phosphoribosyl-AMP. 1-(5-Phospho-D-ribosyl)-ATP + H2O <=> Phosphoribosyl-AMP + Diphosphate (R04035, EC 3.6.1.31). Catalysed by phosphoribosyl-ATP pyrophosphohydrolase: T223_27915.
3. Phosphoribosyl-AMP => 5-(5-Phospho-D-ribosylaminoformimino)-1-(5-phosphoribosyl)-imidazole-4-carboxamide. Phosphoribosyl-AMP + H2O <=> 5-(5-Phospho-D-ribosylaminoformimino)-1-(5-phosphoribosyl)-imidazole-4-carboxamide (R04037, EC 3.5.4.19). Catalysed by phosphoribosyl-AMP cyclohydrolase: hisI (T223_27910).
4. 5-(5-Phospho-D-ribosylaminoformimino)-1-(5-phosphoribosyl)-imidazole-4-carboxamide <=> N-(5'-Phospho-D-1'-ribulosylformimino)-5-amino-1-(5''-phospho-D-ribosyl)-4-imidazolecarboxamide (R04640, EC 5.3.1.16). Catalysed by phosphoribosylformimino-5-aminoimidazole carboxamide ribotide isomerase: T223_28280.
5. N-(5'-Phospho-D-1'-ribulosylformimino)-5-amino-1-(5''-phospho-D-ribosyl)-4-imidazolecarboxamide => D-erythro-1-(Imidazol-4-yl)glycerol 3-phosphate. N-(5'-Phospho-D-1'-ribulosylformimino)-5-amino-1-(5''-phospho-D-ribosyl)-4-imidazolecarboxamide + L-Glutamine <=> D-erythro-1-(Imidazol-4-yl)glycerol 3-phosphate + 1-(5'-Phosphoribosyl)-5-amino-4-imidazolecarboxamide + L-Glutamate (R04558, EC 4.3.2.10). Catalysed by imidazole glycerol-phosphate synthase subunit HisF: T223_28275; imidazole glycerol-phosphate synthase subunit HisH: hisH (T223_28290).
6. D-erythro-1-(Imidazol-4-yl)glycerol 3-phosphate => 3-(Imidazol-4-yl)-2-oxopropyl phosphate. D-erythro-1-(Imidazol-4-yl)glycerol 3-phosphate <=> 3-(Imidazol-4-yl)-2-oxopropyl phosphate + H2O (R03457, EC 4.2.1.19). Catalysed by imidazoleglycerol-phosphate dehydratase: hisB (T223_28295).
7. 3-(Imidazol-4-yl)-2-oxopropyl phosphate <=> L-Histidinol phosphate. L-Histidinol phosphate + 2-Oxoglutarate <=> 3-(Imidazol-4-yl)-2-oxopropyl phosphate + L-Glutamate (R03243, EC 2.6.1.9). Catalysed by histidinol-phosphate aminotransferase: T223_09560, T223_14185, T223_24650.
8. L-Histidinol phosphate => L-Histidinol. L-Histidinol phosphate + H2O <=> L-Histidinol + Orthophosphate (R03013, EC 3.1.3.15). Catalysed by histidinol-phosphatase: T223_01690, T223_21345.
9. L-Histidinol => L-Histidinal. L-Histidinol + NAD+ <=> L-Histidinal + NADH + H+ (R03012, EC 1.1.1.23). Catalysed by histidinol dehydrogenase: T223_24655.
10. L-Histidinal => L-Histidine. L-Histidinal + H2O + NAD+ <=> L-Histidine + NADH + H+ (R01163, EC 1.1.1.23). Catalysed by histidinol dehydrogenase: T223_24655.

## Reaction sequence 2
1. L-Histidine => Urocanate. L-Histidine <=> Urocanate + Ammonia (R01168, EC 4.3.1.3). Catalysed by histidine ammonia-lyase: T223_28035, T223_28060.
2. Urocanate => 4-Imidazolone-5-propanoate. 4-Imidazolone-5-propanoate <=> Urocanate + H2O (R02914, EC 4.2.1.49). Catalysed by urocanate hydratase: T223_28070.
3. 4-Imidazolone-5-propanoate => N-Formimino-L-glutamate. 4-Imidazolone-5-propanoate + H2O <=> N-Formimino-L-glutamate (R02288, EC 3.5.2.7). Catalysed by imidazolonepropionase: T223_28030.
4. N-Formimino-L-glutamate => N-Formyl-L-glutamate. N-Formimino-L-glutamate + H2O <=> N-Formyl-L-glutamate + Ammonia (R02286, EC 3.5.3.13). Catalysed by formimidoylglutamate deiminase: T223_28100.
5. N-Formyl-L-glutamate => L-Glutamate. N-Formyl-L-glutamate + H2O <=> Formate + L-Glutamate (R00525, EC 3.5.1.68). Catalysed by N-formylglutamate deformylase: T223_28025.
  Alternative to steps 4-5: N-Formimino-L-glutamate => L-Glutamate. N-Formimino-L-glutamate + H2O <=> L-Glutamate + Formamide (R02285, EC 3.5.3.8). Catalysed by formiminoglutamase: T223_09510.

## Further reactions
  L-Glutamate + L-Cysteine => gamma-L-Glutamyl-L-cysteine. ATP + L-Glutamate + L-Cysteine <=> ADP + Orthophosphate + gamma-L-Glutamyl-L-cysteine (R00894, EC 6.3.2.2). Catalysed by glutamate---cysteine ligase: T223_28615.
  Imidazole-4-acetaldehyde => Imidazole-4-acetate. Imidazole-4-acetaldehyde + NAD+ + H2O <=> Imidazole-4-acetate + NADH + H+ (R04065, EC 1.2.1.3). Catalysed by aldehyde dehydrogenase (NAD+): T223_27055.
  N-Methylhistamine => Methylimidazole acetaldehyde. N-Methylhistamine + H2O + Oxygen <=> Methylimidazole acetaldehyde + Ammonia + Hydrogen peroxide (R04674, EC 1.4.3.4). Catalysed by monoamine oxidase: T223_02130.

Name of this pathway: Histidine metabolism - Pseudomonas aeruginosa LES431
KEGG pathway pael00340
Class: Metabolism > Amino acid metabolism

## Modules complete in this genome
  Histidine biosynthesis, PRPP => histidine (M00026)
  Histidine degradation, histidine => N-formiminoglutamate => glutamate (M00045)
